Pathway: 2-Oxocarboxylic acid metabolism - Methylomonas montana
KEGG pathway mmot01210
Organism: Methylomonas montana (Prokaryotes > Bacteria > other Gammaproteobacteria > Methylomonas)
Derived from the reference map by orthology, which does not show that the pathway is active here.
Class: Pathway map

## Valine/isoleucine biosynthesis, pyruvate => valine / 2-oxobutanoate => isoleucine (module M00019, complete in this genome)
1. Pyruvate => (S)-2-Acetolactate. (S)-2-Acetolactate + CO2 <=> 2 Pyruvate (R00226, EC 2.2.1.6). Catalysed by acetolactate synthase I/II/III large subunit: QZJ86_05420; acetolactate synthase I/III small subunit: ilvN (QZJ86_05415).
2. (S)-2-Acetolactate <=> 3-Hydroxy-3-methyl-2-oxobutanoic acid (R05071, EC 1.1.1.86). Catalysed by ketol-acid reductoisomerase: ilvC (QZJ86_05410).
3. 3-Hydroxy-3-methyl-2-oxobutanoic acid => (R)-2,3-Dihydroxy-3-methylbutanoate. (R)-2,3-Dihydroxy-3-methylbutanoate + NADP+ <=> 3-Hydroxy-3-methyl-2-oxobutanoic acid + NADPH + H+ (R04440, EC 1.1.1.86). Catalysed by ketol-acid reductoisomerase: ilvC.
  Alternative to steps 2-3: (S)-2-Acetolactate => (R)-2,3-Dihydroxy-3-methylbutanoate. (R)-2,3-Dihydroxy-3-methylbutanoate + NADP+ <=> (S)-2-Acetolactate + NADPH + H+ (R04439, EC 1.1.1.86). Catalysed by ketol-acid reductoisomerase: ilvC.
4. (R)-2,3-Dihydroxy-3-methylbutanoate => 3-Methyl-2-oxobutanoic acid. (R)-2,3-Dihydroxy-3-methylbutanoate <=> 3-Methyl-2-oxobutanoic acid + H2O (R04441, EC 4.2.1.9). Catalysed by dihydroxy-acid dehydratase: ilvD (QZJ86_09185).
5. 3-Methyl-2-oxobutanoic acid <=> L-Valine. L-Valine + 2-Oxoglutarate <=> 3-Methyl-2-oxobutanoic acid + L-Glutamate (R01214, EC 2.6.1.42). Catalysed by branched-chain amino acid aminotransferase: QZJ86_06165.
6. New starting compound: 2-Oxobutanoate => (S)-2-Aceto-2-hydroxybutanoate. Pyruvate + 2-Oxobutanoate <=> (S)-2-Aceto-2-hydroxybutanoate + CO2 (R08648, EC 2.2.1.6). Catalysed by acetolactate synthase I/II/III large subunit: QZJ86_05420; acetolactate synthase I/III small subunit: ilvN.
7. (S)-2-Aceto-2-hydroxybutanoate <=> (R)-3-Hydroxy-3-methyl-2-oxopentanoate (R05069, EC 1.1.1.86). Catalysed by ketol-acid reductoisomerase: ilvC.
8. (R)-3-Hydroxy-3-methyl-2-oxopentanoate => (R)-2,3-Dihydroxy-3-methylpentanoate. (R)-2,3-Dihydroxy-3-methylpentanoate + NADP+ <=> (R)-3-Hydroxy-3-methyl-2-oxopentanoate + NADPH + H+ (R05068, EC 1.1.1.86). Catalysed by ketol-acid reductoisomerase: ilvC.
9. (R)-2,3-Dihydroxy-3-methylpentanoate => (S)-3-Methyl-2-oxopentanoic acid. (R)-2,3-Dihydroxy-3-methylpentanoate <=> (S)-3-Methyl-2-oxopentanoic acid + H2O (R05070, EC 4.2.1.9). Catalysed by dihydroxy-acid dehydratase: ilvD.
10. (S)-3-Methyl-2-oxopentanoic acid <=> L-Isoleucine. L-Isoleucine + 2-Oxoglutarate <=> (S)-3-Methyl-2-oxopentanoic acid + L-Glutamate (R02199, EC 2.6.1.42). Catalysed by branched-chain amino acid aminotransferase: QZJ86_06165.

## Citrate cycle, first carbon oxidation, oxaloacetate => 2-oxoglutarate (module M00010, complete in this genome)
1. Oxaloacetate + Acetyl-CoA => Citrate. Citrate + CoA <=> Acetyl-CoA + H2O + Oxaloacetate (R00351, EC 2.3.3.1). Catalysed by citrate synthase: QZJ86_09900, gltA (QZJ86_18725).
2. Citrate => Isocitrate. Citrate <=> cis-Aconitate + H2O (R01325, EC 4.2.1.3). Catalysed by aconitate hydratase 2 / 2-methylisocitrate dehydratase: acnB (QZJ86_13015). Then: Isocitrate <=> cis-Aconitate + H2O (R01900, EC 4.2.1.3). Catalysed by aconitate hydratase 2 / 2-methylisocitrate dehydratase: acnB. Alternatively: Citrate <=> Isocitrate (R01324, EC 4.2.1.3). Catalysed by aconitate hydratase 2 / 2-methylisocitrate dehydratase: acnB.
3. Isocitrate => 2-Oxoglutarate. Isocitrate + NADP+ <=> Oxalosuccinate + NADPH + H+ (R01899, EC 1.1.1.42). Catalysed by isocitrate dehydrogenase: QZJ86_20530. Then: Oxalosuccinate <=> 2-Oxoglutarate + CO2 (R00268, EC 1.1.1.42). Catalysed by isocitrate dehydrogenase: QZJ86_20530. Alternatively: Isocitrate + NADP+ <=> 2-Oxoglutarate + CO2 + NADPH + H+ (R00267, EC 1.1.1.42). Catalysed by isocitrate dehydrogenase: QZJ86_20530. Alternatively: Isocitrate + NAD+ <=> 2-Oxoglutarate + CO2 + NADH + H+ (R00709, EC 1.1.1.41). Catalysed by isocitrate dehydrogenase (NAD+): QZJ86_13020.

## Ornithine biosynthesis, glutamate => ornithine (module M00028, complete in this genome)
1. L-Glutamate => N-Acetyl-L-glutamate. Acetyl-CoA + L-Glutamate <=> CoA + N-Acetyl-L-glutamate (R00259, EC 2.3.1.1). Catalysed by glutamate N-acetyltransferase / amino-acid N-acetyltransferase: argJ (QZJ86_02235); amino-acid N-acetyltransferase: argA (QZJ86_06885).
2. N-Acetyl-L-glutamate => N-Acetyl-L-glutamate 5-phosphate. ATP + N-Acetyl-L-glutamate <=> ADP + N-Acetyl-L-glutamate 5-phosphate (R02649, EC 2.7.2.8). Catalysed by acetylglutamate kinase: argB (QZJ86_03455).
3. N-Acetyl-L-glutamate 5-phosphate => N-Acetyl-L-glutamate 5-semialdehyde. N-Acetyl-L-glutamate 5-semialdehyde + Orthophosphate + NADP+ <=> N-Acetyl-L-glutamate 5-phosphate + NADPH + H+ (R03443, EC 1.2.1.38). Catalysed by N-acetyl-gamma-glutamyl-phosphate reductase: argC (QZJ86_06735).
4. N-Acetyl-L-glutamate 5-semialdehyde => N-Acetylornithine. N-Acetylornithine + 2-Oxoglutarate <=> N-Acetyl-L-glutamate 5-semialdehyde + L-Glutamate (R02283, EC 2.6.1.11). Catalysed by acetylornithine/N-succinyldiaminopimelate aminotransferase: QZJ86_06915.
5. N-Acetylornithine => L-Ornithine. N-Acetylornithine + L-Glutamate <=> L-Ornithine + N-Acetyl-L-glutamate (R02282, EC 2.3.1.35). Catalysed by glutamate N-acetyltransferase / amino-acid N-acetyltransferase: argJ.

## Isoleucine biosynthesis, pyruvate => 2-oxobutanoate (module M00535, complete in this genome)
1. Pyruvate => (R)-2-Methylmalate. Acetyl-CoA + Pyruvate + H2O <=> (R)-2-Methylmalate + CoA (R07399, EC 2.3.3.21). Catalysed by (R)-citramalate synthase: QZJ86_12370.
2. (R)-2-Methylmalate => 2-Methylmaleate. (R)-2-Methylmalate <=> 2-Methylmaleate + H2O (R03896, EC 4.2.1.35). Catalysed by 3-isopropylmalate/(R)-2-methylmalate dehydratase large subunit: leuC (QZJ86_17795); 3-isopropylmalate/(R)-2-methylmalate dehydratase small subunit: leuD (QZJ86_17800).
3. 2-Methylmaleate => D-erythro-3-Methylmalate. 2-Methylmaleate + H2O <=> D-erythro-3-Methylmalate (R03898, EC 4.2.1.35). Catalysed by 3-isopropylmalate/(R)-2-methylmalate dehydratase large subunit: leuC; 3-isopropylmalate/(R)-2-methylmalate dehydratase small subunit: leuD.
4. D-erythro-3-Methylmalate => 2-Oxobutanoate. 2-Oxobutanoate + CO2 + NADH + H+ <=> D-erythro-3-Methylmalate + NAD+ (R00994, EC 1.1.1.85). Catalysed by 3-isopropylmalate dehydrogenase: leuB (QZJ86_12375), leuB (QZJ86_17805).

## Leucine biosynthesis, 2-oxoisovalerate => 2-oxoisocaproate (module M00432, complete in this genome)
1. 3-Methyl-2-oxobutanoic acid + Acetyl-CoA => alpha-Isopropylmalate. alpha-Isopropylmalate + CoA <=> Acetyl-CoA + 3-Methyl-2-oxobutanoic acid + H2O (R01213, EC 2.3.3.13). Catalysed by 2-isopropylmalate synthase: QZJ86_05390.
2. alpha-Isopropylmalate => (2R,3S)-3-Isopropylmalate. alpha-Isopropylmalate <=> 2-Isopropylmaleate + H2O (R03968, EC 4.2.1.33). Catalysed by 3-isopropylmalate/(R)-2-methylmalate dehydratase large subunit: leuC; 3-isopropylmalate/(R)-2-methylmalate dehydratase small subunit: leuD. Then: (2R,3S)-3-Isopropylmalate <=> 2-Isopropylmaleate + H2O (R04001, EC 4.2.1.33). Catalysed by 3-isopropylmalate/(R)-2-methylmalate dehydratase large subunit: leuC; 3-isopropylmalate/(R)-2-methylmalate dehydratase small subunit: leuD.
3. (2R,3S)-3-Isopropylmalate => 4-Methyl-2-oxopentanoate. (2R,3S)-3-Isopropylmalate + NAD+ <=> (2S)-2-Isopropyl-3-oxosuccinate + NADH + H+ (R04426, EC 1.1.1.85). Catalysed by 3-isopropylmalate dehydrogenase: leuB. Then: 4-Methyl-2-oxopentanoate + CO2 <=> (2S)-2-Isopropyl-3-oxosuccinate (R01652). Non-enzymatic.

## Pyruvate oxidation, pyruvate => acetyl-CoA (module M00307, complete in this genome)
1. Pyruvate + Thiamin diphosphate => 2-(alpha-Hydroxyethyl)thiamine diphosphate. Pyruvate + Thiamin diphosphate <=> 2-(alpha-Hydroxyethyl)thiamine diphosphate + CO2 (R00014, EC 1.2.4.1, 2.2.1.6). Catalysed by pyruvate dehydrogenase E1 component: aceE (QZJ86_01200); acetolactate synthase I/II/III large subunit: QZJ86_05420; acetolactate synthase I/III small subunit: ilvN.
2. 2-(alpha-Hydroxyethyl)thiamine diphosphate + Enzyme N6-(lipoyl)lysine <=> [Dihydrolipoyllysine-residue acetyltransferase] S-acetyldihydrolipoyllysine + Thiamin diphosphate (R03270, EC 1.2.4.1). Catalysed by pyruvate dehydrogenase E1 component: aceE.
3. [Dihydrolipoyllysine-residue acetyltransferase] S-acetyldihydrolipoyllysine => Acetyl-CoA + Enzyme N6-(dihydrolipoyl)lysine. Acetyl-CoA + Enzyme N6-(dihydrolipoyl)lysine <=> CoA + [Dihydrolipoyllysine-residue acetyltransferase] S-acetyldihydrolipoyllysine (R02569, EC 2.3.1.12). Catalysed by pyruvate dehydrogenase E2 component (dihydrolipoyllysine-residue acetyltransferase): QZJ86_01195.
  Alternative to steps 1-3: Pyruvate => Acetyl-CoA. Pyruvate + CoA + NAD+ <=> Acetyl-CoA + CO2 + NADH + H+ (R00209, EC 1.2.1.104). Catalysed by pyruvate dehydrogenase E1 component: aceE; dihydrolipoyl dehydrogenase: lpdA (QZJ86_01190); pyruvate dehydrogenase E2 component (dihydrolipoyllysine-residue acetyltransferase): QZJ86_01195. Alternatively: 2 Reduced ferredoxin + Acetyl-CoA + CO2 + 2 H+ <=> 2 Oxidized ferredoxin + Pyruvate + CoA (R01196, EC 1.2.7.1). Catalysed by pyruvate-ferredoxin/flavodoxin oxidoreductase: nifJ (QZJ86_14405). Alternatively: Pyruvate + CoA + Oxidized flavodoxin <=> Acetyl-CoA + CO2 + Reduced flavodoxin (R10866, EC 1.2.8.1). Catalysed by pyruvate-ferredoxin/flavodoxin oxidoreductase: nifJ.
4. Enzyme N6-(dihydrolipoyl)lysine => Enzyme N6-(lipoyl)lysine. Enzyme N6-(dihydrolipoyl)lysine + NAD+ <=> Enzyme N6-(lipoyl)lysine + NADH + H+ (R07618, EC 1.8.1.4). Catalysed by dihydrolipoyl dehydrogenase: lpdA.

## Further reactions
  L-Aspartate => 4-Phospho-L-aspartate. ATP + L-Aspartate <=> ADP + 4-Phospho-L-aspartate (R00480, EC 2.7.2.4). Catalysed by aspartate kinase: QZJ86_14860.
  4-Phospho-L-aspartate => L-Aspartate 4-semialdehyde. L-Aspartate 4-semialdehyde + Orthophosphate + NADP+ <=> 4-Phospho-L-aspartate + NADPH + H+ (R02291, EC 1.2.1.11). Catalysed by aspartate-semialdehyde dehydrogenase: QZJ86_17810.
  Links 2-Oxoglutarate + L-Phenylalanine and L-Glutamate + Phenylpyruvate. L-Phenylalanine + 2-Oxoglutarate <=> Phenylpyruvate + L-Glutamate (R00694, EC 2.6.1.1). Catalysed by aspartate aminotransferase: QZJ86_10705.
  Links 2-Oxoglutarate + L-Tyrosine and L-Glutamate + 3-(4-Hydroxyphenyl)pyruvate. L-Tyrosine + 2-Oxoglutarate <=> 3-(4-Hydroxyphenyl)pyruvate + L-Glutamate (R00734, EC 2.6.1.1). Catalysed by aspartate aminotransferase: QZJ86_10705.
  2-Oxoglutarate => Succinyl-CoA. 2-Oxoglutarate + CoA + NAD+ <=> Succinyl-CoA + CO2 + NADH + H+ (R08549, EC 1.2.1.105). Catalysed by 2-oxoglutarate dehydrogenase E1 component: QZJ86_11035; dihydrolipoyl dehydrogenase: lpdA; 2-oxoglutarate dehydrogenase E2 component (dihydrolipoamide succinyltransferase): odhB (QZJ86_11040).
  2-Oxoadipate => Glutaryl-CoA. 2-Oxoadipate + CoA + NAD+ <=> Glutaryl-CoA + CO2 + NADH + H+ (R01933, EC 1.2.1.-). Catalysed by dihydrolipoyl dehydrogenase: lpdA; 2-oxoglutarate dehydrogenase E2 component (dihydrolipoamide succinyltransferase): odhB.
  2-Oxoadipate <=> L-2-Aminoadipate. L-2-Aminoadipate + 2-Oxoglutarate <=> 2-Oxoadipate + L-Glutamate (R01939, EC 2.6.1.39). Catalysed by 2-aminoadipate transaminase: QZJ86_00385.
  3-Methyl-2-oxobutanoic acid => 2-Methylpropanoyl-CoA. 3-Methyl-2-oxobutanoic acid + CoA + NAD+ <=> 2-Methylpropanoyl-CoA + CO2 + NADH + H+ (R01210, EC 1.2.1.25). Catalysed by dihydrolipoyl dehydrogenase: lpdA.
  2-Oxobutanoate <=> (S)-2-Aminobutanoate. (S)-2-Aminobutanoate + 2-Oxoglutarate <=> 2-Oxobutanoate + L-Glutamate (R10991, EC 2.6.1.42). Catalysed by branched-chain amino acid aminotransferase: QZJ86_06165.
  (S)-3-Methyl-2-oxopentanoic acid => (S)-2-Methylbutanoyl-CoA. (S)-3-Methyl-2-oxopentanoic acid + CoA + NAD+ <=> (S)-2-Methylbutanoyl-CoA + CO2 + NADH + H+ (R03171, EC 1.2.1.25). Catalysed by dihydrolipoyl dehydrogenase: lpdA.
  Oxaloacetate <=> L-Aspartate. L-Aspartate + 2-Oxoglutarate <=> Oxaloacetate + L-Glutamate (R00355, EC 2.6.1.1). Catalysed by aspartate aminotransferase: QZJ86_10705.
  alpha-Isopropylmalate => (2R,3S)-3-Isopropylmalate. (2R,3S)-3-Isopropylmalate <=> alpha-Isopropylmalate (R10170, EC 4.2.1.33). Catalysed by 3-isopropylmalate/(R)-2-methylmalate dehydratase large subunit: leuC; 3-isopropylmalate/(R)-2-methylmalate dehydratase small subunit: leuD.
  (2R,3S)-3-Isopropylmalate => 4-Methyl-2-oxopentanoate. (2R,3S)-3-Isopropylmalate + NAD+ <=> 4-Methyl-2-oxopentanoate + CO2 + NADH + H+ (R10052, EC 1.1.1.85). Catalysed by 3-isopropylmalate dehydrogenase: leuB.
  4-Methyl-2-oxopentanoate <=> L-Leucine. L-Leucine + 2-Oxoglutarate <=> 4-Methyl-2-oxopentanoate + L-Glutamate (R01090, EC 2.6.1.42). Catalysed by branched-chain amino acid aminotransferase: QZJ86_06165.
  4-Methyl-2-oxopentanoate => 3-Methylbutanoyl-CoA. 4-Methyl-2-oxopentanoate + CoA + NAD+ <=> 3-Methylbutanoyl-CoA + CO2 + NADH + H+ (R01651, EC 1.2.1.25). Catalysed by dihydrolipoyl dehydrogenase: lpdA.
  L-Alanine <=> Pyruvate. L-Alanine + Glyoxylate <=> Pyruvate + Glycine (R00369, EC 2.6.1.44, 2.6.1.-). Catalysed by alanine-glyoxylate transaminase / serine-glyoxylate transaminase / serine-pyruvate transaminase: QZJ86_13280; 2-aminoadipate transaminase: QZJ86_00385.
  2-(2'-Methylthio)ethylmalic acid <=> 3-(2'-Methylthio)ethylmalic acid (R08620, EC 4.2.1.170). Catalysed by 3-isopropylmalate/(R)-2-methylmalate dehydratase large subunit: leuC.
  Links 2-Oxo-5-methylthiopentanoic acid and Homomethionine. 2-Oxo-5-methylthiopentanoic acid + L-Amino acid <=> Homomethionine + 2-Oxo acid (R08622, EC 2.6.1.-). Catalysed by branched-chain amino acid aminotransferase: QZJ86_06165.
  2-(3'-Methylthio)propylmalic acid <=> 3-(3'-Methylthio)propylmalic acid (R08624, EC 4.2.1.170). Catalysed by 3-isopropylmalate/(R)-2-methylmalate dehydratase large subunit: leuC.
  Links 2-Oxo-6-methylthiohexanoic acid and Dihomomethionine. 2-Oxo-6-methylthiohexanoic acid + L-Amino acid <=> Dihomomethionine + 2-Oxo acid (R08626, EC 2.6.1.-). Catalysed by branched-chain amino acid aminotransferase: QZJ86_06165.
  2-(4'-Methylthio)butylmalic acid <=> 3-(4'-Methylthio)butylmalic acid (R08628, EC 4.2.1.170). Catalysed by 3-isopropylmalate/(R)-2-methylmalate dehydratase large subunit: leuC.
  2-(5'-Methylthio)pentylmalic acid <=> 3-(5'-Methylthio)pentylmalic acid (R08634, EC 4.2.1.170). Catalysed by 3-isopropylmalate/(R)-2-methylmalate dehydratase large subunit: leuC.
  2-(6'-Methylthio)hexylmalic acid <=> 3-(6'-Methylthio)hexylmalic acid (R08641, EC 4.2.1.170). Catalysed by 3-isopropylmalate/(R)-2-methylmalate dehydratase large subunit: leuC.
  2-(7'-Methylthio)heptylmalic acid <=> 3-(7'-Methylthio)heptylmalic acid (R08645, EC 4.2.1.170). Catalysed by 3-isopropylmalate/(R)-2-methylmalate dehydratase large subunit: leuC.

## Modules complete in this genome
  Valine/isoleucine biosynthesis, pyruvate => valine / 2-oxobutanoate => isoleucine (M00019)
  Ornithine biosynthesis, glutamate => ornithine (M00028)
  Citrate cycle, first carbon oxidation, oxaloacetate => 2-oxoglutarate (M00010)
  Citrate cycle, second carbon oxidation, 2-oxoglutarate => oxaloacetate (M00011)
  Isoleucine biosynthesis, pyruvate => 2-oxobutanoate (M00535)
  Leucine biosynthesis, 2-oxoisovalerate => 2-oxoisocaproate (M00432)
  Pyruvate oxidation, pyruvate => acetyl-CoA (M00307)
